Pathway: Biosynthesis of amino acids - Thermococcus celer
KEGG pathway tce01230
Organism: Thermococcus celer (Prokaryotes > Archaea > Methanobacteriota > Thermococcus)
Genes are placed on KEGG's reference pathway by orthology. The organism may not use every step.
Only part of this genome's gene assignments is listed here.
Class: Pathway map

This map presents a modular architecture of the biosynthesis pathways of twenty amino acids, which may be viewed as consisting of the core part and its extensions. The core part is the KEGG module for conversion of three-carbon compounds from glyceraldehyde-3P to pyruvate, together with the pathways around serine and glycine. This KEGG module is the most conserved one in the KEGG MODULE database and is found in almost all the completely sequenced genomes. The extensions are the pathways containing the reaction modules RM001, RM033, RM032, and RM002 for biosynthesis of branched-chain amino acids (left) and basic amino acids (bottom), and the pathways for biosynthesis of histidine and aromatic amino acids (top right). It is interesting to note that the so-called essential amino acids that cannot be synthesized in human and other organisms generally appear in these extensions. Furthermore, the bottom extension of basic amino acids appears to be most divergent containing multiple pathways for lysine biosynthesis and multiple gene sets for arginine biosynthesis.

Glycolysis, core module involving three-carbon compounds (module M00002, complete in this genome)
1) Glycerone phosphate <=> D-Glyceraldehyde 3-phosphate. D-Glyceraldehyde 3-phosphate <=> Glycerone phosphate (R01015, EC 5.3.1.1). Catalysed by triosephosphate isomerase (TIM): A3L02_07465.
2) D-Glyceraldehyde 3-phosphate <=> 3-Phospho-D-glyceroyl phosphate. D-Glyceraldehyde 3-phosphate + Orthophosphate + NAD+ <=> 3-Phospho-D-glyceroyl phosphate + NADH + H+ (R01061, EC 1.2.1.59). Catalysed by glyceraldehyde-3-phosphate dehydrogenase (NAD(P)+) (phosphorylating): A3L02_04215. Alternatively: D-Glyceraldehyde 3-phosphate + Orthophosphate + NADP+ <=> 3-Phospho-D-glyceroyl phosphate + NADPH + H+ (R01063, EC 1.2.1.59). Catalysed by glyceraldehyde-3-phosphate dehydrogenase (NAD(P)+) (phosphorylating): A3L02_04215.
3) 3-Phospho-D-glyceroyl phosphate <=> 3-Phospho-D-glycerate. ATP + 3-Phospho-D-glycerate <=> ADP + 3-Phospho-D-glyceroyl phosphate (R01512, EC 2.7.2.3). Catalysed by phosphoglycerate kinase: A3L02_03605.
- Alternative to steps 2-3: D-Glyceraldehyde 3-phosphate => 3-Phospho-D-glycerate. D-Glyceraldehyde 3-phosphate + H2O + 2 Oxidized ferredoxin <=> 3-Phospho-D-glycerate + 2 H+ + 2 Reduced ferredoxin (R07159, EC 1.2.7.6). Catalysed by glyceraldehyde-3-phosphate dehydrogenase (ferredoxin): A3L02_06445.
4) 3-Phospho-D-glycerate <=> 2-Phospho-D-glycerate. 2-Phospho-D-glycerate <=> 3-Phospho-D-glycerate (R01518, EC 5.4.2.11, 5.4.2.12). Catalysed by 2,3-bisphosphoglycerate-dependent phosphoglycerate mutase: A3L02_04545; 2,3-bisphosphoglycerate-independent phosphoglycerate mutase: A3L02_09160.
5) 2-Phospho-D-glycerate <=> Phosphoenolpyruvate. 2-Phospho-D-glycerate <=> Phosphoenolpyruvate + H2O (R00658, EC 4.2.1.11). Catalysed by enolase 1/2/3: A3L02_00675, eno (A3L02_07885).
6) Phosphoenolpyruvate => Pyruvate. ATP + Pyruvate <=> ADP + Phosphoenolpyruvate (R00200, EC 2.7.1.40). Catalysed by pyruvate kinase: A3L02_05135.

Tryptophan biosynthesis, chorismate => tryptophan (module M00023, complete in this genome)
1) Chorismate => Anthranilate. Chorismate + Ammonia <=> Anthranilate + Pyruvate + H2O (R00985, EC 4.1.3.27). Catalysed by anthranilate synthase component I: A3L02_04675; anthranilate synthase component II: A3L02_04670. Alternatively: Chorismate + L-Glutamine <=> Anthranilate + Pyruvate + L-Glutamate (R00986, EC 4.1.3.27). Catalysed by anthranilate synthase component I: A3L02_04675; anthranilate synthase component II: A3L02_04670.
2) Anthranilate => N-(5-Phospho-D-ribosyl)anthranilate. N-(5-Phospho-D-ribosyl)anthranilate + Diphosphate <=> Anthranilate + 5-Phospho-alpha-D-ribose 1-diphosphate (R01073, EC 2.4.2.18). Catalysed by anthranilate phosphoribosyltransferase: A3L02_04680.
3) N-(5-Phospho-D-ribosyl)anthranilate <=> 1-(2-Carboxyphenylamino)-1-deoxy-D-ribulose 5-phosphate (R03509, EC 5.3.1.24). Catalysed by phosphoribosylanthranilate isomerase: A3L02_04665.
4) 1-(2-Carboxyphenylamino)-1-deoxy-D-ribulose 5-phosphate => Indoleglycerol phosphate. 1-(2-Carboxyphenylamino)-1-deoxy-D-ribulose 5-phosphate <=> Indoleglycerol phosphate + CO2 + H2O (R03508, EC 4.1.1.48). Catalysed by indole-3-glycerol phosphate synthase: A3L02_04685.
5) Indoleglycerol phosphate => L-Tryptophan. L-Serine + Indoleglycerol phosphate <=> L-Tryptophan + D-Glyceraldehyde 3-phosphate + H2O (R02722, EC 4.2.1.20). Catalysed by tryptophan synthase alpha chain: A3L02_04655; tryptophan synthase beta chain: A3L02_04660; tryptophan synthase beta chain: A3L02_10000.

Pentose phosphate pathway, archaea, fructose-6P => ribose-5P (module M00580, complete in this genome)
1) D-Fructose 6-phosphate <=> D-arabino-Hex-3-ulose 6-phosphate. D-arabino-Hex-3-ulose 6-phosphate <=> D-Fructose 6-phosphate (R05339, EC 5.3.1.27). Catalysed by 3-hexulose-6-phosphate synthase / 6-phospho-3-hexuloisomerase: A3L02_00185.
2) D-arabino-Hex-3-ulose 6-phosphate <=> D-Ribulose 5-phosphate. D-Ribulose 5-phosphate + Formaldehyde <=> D-arabino-Hex-3-ulose 6-phosphate (R05338, EC 4.1.2.43). Catalysed by 3-hexulose-6-phosphate synthase / 6-phospho-3-hexuloisomerase: A3L02_00185.
3) D-Ribulose 5-phosphate <=> D-Ribose 5-phosphate. D-Ribose 5-phosphate <=> D-Ribulose 5-phosphate (R01056, EC 5.3.1.6). Catalysed by ribose 5-phosphate isomerase A: A3L02_09915.

Histidine biosynthesis, PRPP => histidine (module M00026, partly present)
1) 5-Phospho-alpha-D-ribose 1-diphosphate => 1-(5-Phospho-D-ribosyl)-ATP. 1-(5-Phospho-D-ribosyl)-ATP + Diphosphate <=> ATP + 5-Phospho-alpha-D-ribose 1-diphosphate (R01071, EC 2.4.2.17). Catalysed by ATP phosphoribosyltransferase: A3L02_02925.
2) 1-(5-Phospho-D-ribosyl)-ATP => Phosphoribosyl-AMP. 1-(5-Phospho-D-ribosyl)-ATP + H2O <=> Phosphoribosyl-AMP + Diphosphate (R04035, EC 3.6.1.31). Catalysed by phosphoribosyl-AMP cyclohydrolase / phosphoribosyl-ATP pyrophosphohydrolase: A3L02_02955.
3) Phosphoribosyl-AMP => 5-(5-Phospho-D-ribosylaminoformimino)-1-(5-phosphoribosyl)-imidazole-4-carboxamide. Phosphoribosyl-AMP + H2O <=> 5-(5-Phospho-D-ribosylaminoformimino)-1-(5-phosphoribosyl)-imidazole-4-carboxamide (R04037, EC 3.5.4.19). Catalysed by phosphoribosyl-AMP cyclohydrolase / phosphoribosyl-ATP pyrophosphohydrolase: A3L02_02955.
4) 5-(5-Phospho-D-ribosylaminoformimino)-1-(5-phosphoribosyl)-imidazole-4-carboxamide <=> N-(5'-Phospho-D-1'-ribulosylformimino)-5-amino-1-(5''-phospho-D-ribosyl)-4-imidazolecarboxamide (R04640, EC 5.3.1.16). Catalysed by phosphoribosylformimino-5-aminoimidazole carboxamide ribotide isomerase: A3L02_02945.
5) N-(5'-Phospho-D-1'-ribulosylformimino)-5-amino-1-(5''-phospho-D-ribosyl)-4-imidazolecarboxamide => D-erythro-1-(Imidazol-4-yl)glycerol 3-phosphate. N-(5'-Phospho-D-1'-ribulosylformimino)-5-amino-1-(5''-phospho-D-ribosyl)-4-imidazolecarboxamide + L-Glutamine <=> D-erythro-1-(Imidazol-4-yl)glycerol 3-phosphate + 1-(5'-Phosphoribosyl)-5-amino-4-imidazolecarboxamide + L-Glutamate (R04558, EC 4.3.2.10). Catalysed by imidazole glycerol-phosphate synthase subunit HisF: A3L02_02950; imidazole glycerol-phosphate synthase subunit HisH: A3L02_02940.
6) D-erythro-1-(Imidazol-4-yl)glycerol 3-phosphate => 3-(Imidazol-4-yl)-2-oxopropyl phosphate. D-erythro-1-(Imidazol-4-yl)glycerol 3-phosphate <=> 3-(Imidazol-4-yl)-2-oxopropyl phosphate + H2O (R03457, EC 4.2.1.19). Catalysed by imidazoleglycerol-phosphate dehydratase: A3L02_02935.
7) 3-(Imidazol-4-yl)-2-oxopropyl phosphate => L-Histidinol phosphate. L-Histidinol phosphate + 2-Oxoglutarate <=> 3-(Imidazol-4-yl)-2-oxopropyl phosphate + L-Glutamate (R03243, EC 2.6.1.9). Catalysed by histidinol-phosphate aminotransferase: A3L02_02960, A3L02_03955.
8) L-Histidinol phosphate => L-Histidinol. Reaction R03013.
9) L-Histidinol => L-Histidinal. L-Histidinol + NAD+ <=> L-Histidinal + NADH + H+ (R03012, EC 1.1.1.23). Catalysed by histidinol dehydrogenase: A3L02_02930.
10) L-Histidinal => L-Histidine. L-Histidinal + H2O + NAD+ <=> L-Histidine + NADH + H+ (R01163, EC 1.1.1.23). Catalysed by histidinol dehydrogenase: A3L02_02930.

Shikimate pathway, phosphoenolpyruvate + erythrose-4P => chorismate (module M00022, partly present)
1) Phosphoenolpyruvate + D-Erythrose 4-phosphate => 2-Dehydro-3-deoxy-D-arabino-heptonate 7-phosphate. Reaction R01826.
2) 2-Dehydro-3-deoxy-D-arabino-heptonate 7-phosphate => 3-Dehydroquinate. 2-Dehydro-3-deoxy-D-arabino-heptonate 7-phosphate <=> 3-Dehydroquinate + Orthophosphate (R03083, EC 4.2.3.4). Catalysed by 3-dehydroquinate synthase: A3L02_04710.
3) 3-Dehydroquinate => 3-Dehydroshikimate. 3-Dehydroquinate <=> 3-Dehydroshikimate + H2O (R03084, EC 4.2.1.10). Catalysed by 3-dehydroquinate dehydratase I: A3L02_04715.
4) 3-Dehydroshikimate => Shikimate. Shikimate + NADP+ <=> 3-Dehydroshikimate + NADPH + H+ (R02413, EC 1.1.1.25). Catalysed by shikimate dehydrogenase: A3L02_04720.
5) Shikimate => Shikimate 3-phosphate. ATP + Shikimate <=> ADP + Shikimate 3-phosphate (R02412, EC 2.7.1.71). Catalysed by shikimate kinase: A3L02_04725.
6) Shikimate 3-phosphate => 5-O-(1-Carboxyvinyl)-3-phosphoshikimate. Phosphoenolpyruvate + Shikimate 3-phosphate <=> Orthophosphate + 5-O-(1-Carboxyvinyl)-3-phosphoshikimate (R03460, EC 2.5.1.19). Catalysed by 3-phosphoshikimate 1-carboxyvinyltransferase: A3L02_04730.
7) 5-O-(1-Carboxyvinyl)-3-phosphoshikimate => Chorismate. 5-O-(1-Carboxyvinyl)-3-phosphoshikimate <=> Chorismate + Orthophosphate (R01714, EC 4.2.3.5). Catalysed by chorismate synthase: A3L02_04735.

Tyrosine biosynthesis, chorismate => HPP => tyrosine (module M00025, partly present)
1) Chorismate <=> Prephenate (R01715, EC 5.4.99.5). Catalysed by chorismate mutase: A3L02_04740.
2) Prephenate => 3-(4-Hydroxyphenyl)pyruvate. Prephenate + NAD+ <=> 3-(4-Hydroxyphenyl)pyruvate + CO2 + NADH + H+ (R01728, EC 1.3.1.12). Catalysed by prephenate dehydrogenase: A3L02_04750.
3) 3-(4-Hydroxyphenyl)pyruvate => L-Tyrosine. L-Tyrosine + 2-Oxoglutarate <=> 3-(4-Hydroxyphenyl)pyruvate + L-Glutamate (R00734, EC 2.6.1.1, 2.6.1.9). Catalysed by aspartate aminotransferase: A3L02_04745, A3L02_05740; histidinol-phosphate aminotransferase: A3L02_02960, A3L02_03955.

Pentose phosphate pathway, non-oxidative phase, fructose-6P => ribose-5P (module M00007, partly present)
1) D-Fructose 6-phosphate + D-Glyceraldehyde 3-phosphate <=> D-Erythrose 4-phosphate + D-Xylulose 5-phosphate (R01067, EC 2.2.1.1). Catalysed by transketolase: A3L02_04695, A3L02_04700.
2) D-Erythrose 4-phosphate + D-Fructose 6-phosphate <=> Sedoheptulose 7-phosphate + D-Glyceraldehyde 3-phosphate. Reaction R08575.
3) Sedoheptulose 7-phosphate + D-Glyceraldehyde 3-phosphate <=> D-Ribose 5-phosphate + D-Xylulose 5-phosphate (R01641, EC 2.2.1.1). Catalysed by transketolase: A3L02_04695, A3L02_04700.
4) D-Xylulose 5-phosphate <=> D-Ribulose 5-phosphate. Reaction R01529.
5) D-Ribulose 5-phosphate <=> D-Ribose 5-phosphate. Reaction R01056 (A3L02_09915), as in step 3 of module M00580.

Serine biosynthesis, glycerate-3P => serine (module M00020, partly present)
1) 3-Phospho-D-glycerate <=> 3-Phosphonooxypyruvate. 3-Phospho-D-glycerate + NAD+ <=> 3-Phosphonooxypyruvate + NADH + H+ (R01513, EC 1.1.1.95). Catalysed by D-3-phosphoglycerate dehydrogenase / 2-oxoglutarate reductase: A3L02_06870.
2) 3-Phosphonooxypyruvate <=> O-Phospho-L-serine. Reaction R04173.
3) O-Phospho-L-serine => L-Serine. O-Phospho-L-serine + H2O <=> L-Serine + Orthophosphate (R00582, EC 3.1.3.3). Catalysed by phosphoserine phosphatase: A3L02_08825.

Further reactions
- Pyruvate => (S)-2-Acetolactate. (S)-2-Acetolactate + CO2 <=> 2 Pyruvate (R00226, EC 2.2.1.6). Catalysed by acetolactate synthase I/III small subunit: A3L02_04780.
- 2-Oxobutanoate => (S)-2-Aceto-2-hydroxybutanoate. Pyruvate + 2-Oxobutanoate <=> (S)-2-Aceto-2-hydroxybutanoate + CO2 (R08648, EC 2.2.1.6). Catalysed by acetolactate synthase I/III small subunit: A3L02_04780.
- N-Succinyl-LL-2,6-diaminoheptanedioate => LL-2,6-Diaminoheptanedioate. N-Succinyl-LL-2,6-diaminoheptanedioate + H2O <=> Succinate + LL-2,6-Diaminoheptanedioate (R02734, EC 3.5.1.18). Catalysed by succinyl-diaminopimelate desuccinylase: A3L02_06190, A3L02_08080.
- L-Aspartate 4-semialdehyde => L-Homoserine. L-Homoserine + NAD+ <=> L-Aspartate 4-semialdehyde + NADH + H+ (R01773, EC 1.1.1.3). Catalysed by homoserine dehydrogenase: A3L02_01055.
- L-Aspartate 4-semialdehyde => L-Homoserine. L-Homoserine + NADP+ <=> L-Aspartate 4-semialdehyde + NADPH + H+ (R01775, EC 1.1.1.3). Catalysed by homoserine dehydrogenase: A3L02_01055.
- N-Acetyl-L-citrulline => L-Citrulline. N-Acetyl-L-citrulline + H2O <=> Acetate + L-Citrulline (R09107, EC 3.5.1.16). Catalysed by acetylornithine deacetylase: A3L02_03235.
- L-Methionine => S-Adenosyl-L-methionine. Orthophosphate + Diphosphate + S-Adenosyl-L-methionine <=> ATP + L-Methionine + H2O (R00177, EC 2.5.1.6). Catalysed by S-adenosylmethionine synthetase: A3L02_02235.
- N-Acetylornithine => L-Ornithine. N-Acetylornithine + H2O <=> Acetate + L-Ornithine (R00669, EC 3.5.1.16). Catalysed by acetylornithine deacetylase: A3L02_03235.
- Carbamoyl phosphate + L-Ornithine => L-Citrulline. Carbamoyl phosphate + L-Ornithine <=> Orthophosphate + L-Citrulline (R01398, EC 2.1.3.3). Catalysed by ornithine carbamoyltransferase: A3L02_09180.
- O-Phospho-L-homoserine => L-Threonine. O-Phospho-L-homoserine + H2O <=> L-Threonine + Orthophosphate (R01466, EC 4.2.3.1). Catalysed by threonine synthase: A3L02_00105, A3L02_03195, A3L02_05995, A3L02_09925.
- D-Fructose 1,6-bisphosphate <=> D-Glyceraldehyde 3-phosphate. D-Fructose 1,6-bisphosphate <=> Glycerone phosphate + D-Glyceraldehyde 3-phosphate (R01068, EC 4.1.2.13). Catalysed by fructose 1,6-bisphosphate aldolase/phosphatase: A3L02_06470; fructose-bisphosphate aldolase, class I: A3L02_03020.
- (S)-1-Pyrroline-5-carboxylate => L-Proline. L-Proline + NADP+ <=> (S)-1-Pyrroline-5-carboxylate + NADPH + H+ (R01251, EC 1.5.1.2). Catalysed by pyrroline-5-carboxylate reductase: A3L02_02970.
- Phenylpyruvate => L-Phenylalanine. L-Phenylalanine + 2-Oxoglutarate <=> Phenylpyruvate + L-Glutamate (R00694, EC 2.6.1.1, 2.6.1.9). Catalysed by aspartate aminotransferase: A3L02_04745, A3L02_05740; histidinol-phosphate aminotransferase: A3L02_02960, A3L02_03955.
- D-Ribose 5-phosphate => 5-Phospho-alpha-D-ribose 1-diphosphate. ATP + D-Ribose 5-phosphate <=> AMP + 5-Phospho-alpha-D-ribose 1-diphosphate (R01049, EC 2.7.6.1). Catalysed by ribose-phosphate pyrophosphokinase: A3L02_05880.
- Pyruvate => Oxaloacetate. ATP + Pyruvate + HCO3- <=> ADP + Orthophosphate + Oxaloacetate (R00344, EC 6.4.1.1). Catalysed by pyruvate carboxylase subunit B: A3L02_03025.
- L-Aspartate <=> Oxaloacetate. L-Aspartate + 2-Oxoglutarate <=> Oxaloacetate + L-Glutamate (R00355, EC 2.6.1.1). Catalysed by aspartate aminotransferase: A3L02_04745, A3L02_05740.
- L-Aspartate => L-Asparagine. ATP + L-Aspartate + L-Glutamine + H2O <=> AMP + Diphosphate + L-Asparagine + L-Glutamate (R00578, EC 6.3.5.4). Catalysed by asparagine synthase (glutamine-hydrolysing): A3L02_08505.
- L-Glutamate => L-Glutamine. ATP + L-Glutamate + Ammonia <=> ADP + Orthophosphate + L-Glutamine (R00253, EC 6.3.1.2). Catalysed by glutamine synthetase: A3L02_08010.
- L-Glutamine => L-Glutamate. 2 L-Glutamate + NADP+ <=> L-Glutamine + 2-Oxoglutarate + NADPH + H+ (R00114, EC 1.4.1.13). Catalysed by glutamate synthase (NADPH) small chain: A3L02_04330, A3L02_04850.
- Glycine <=> L-Serine. 5,10-Methylenetetrahydrofolate + Glycine + H2O <=> Tetrahydrofolate + L-Serine (R00945, EC 2.1.2.1). Catalysed by glycine hydroxymethyltransferase: A3L02_05310.
- 2-Oxoglutarate <=> L-Glutamate. L-Alanine + 2-Oxoglutarate <=> Pyruvate + L-Glutamate (R00258, EC 2.6.1.2). Catalysed by alanine-synthesizing transaminase: A3L02_00620.
- D-Fructose 6-phosphate <=> D-Fructose 1,6-bisphosphate. ADP + D-Fructose 6-phosphate <=> AMP + D-Fructose 1,6-bisphosphate (R05805, EC 2.7.1.146). Catalysed by ADP-dependent phosphofructokinase/glucokinase: A3L02_00520, A3L02_03710.
- (S)-1-Pyrroline-5-carboxylate => L-Proline. L-Proline + NAD+ <=> (S)-1-Pyrroline-5-carboxylate + NADH + H+ (R01248, EC 1.5.1.2). Catalysed by pyrroline-5-carboxylate reductase: A3L02_02970.
- L-Histidinol => L-Histidine. L-Histidinol + 2 NAD+ + H2O <=> L-Histidine + 2 NADH + 2 H+ (R01158, EC 1.1.1.23). Catalysed by histidinol dehydrogenase: A3L02_02930.

Modules complete in this genome
- Tryptophan biosynthesis, chorismate => tryptophan (M00023)
- Glycolysis, core module involving three-carbon compounds (M00002)
- PRPP biosynthesis, ribose-5P => PRPP (M00005)
- Pentose phosphate pathway, archaea, fructose-6P => ribose-5P (M00580)
